A KEGG organism pathway
Organism: Prosthecochloris sp. SCSIO W1101 (Prokaryotes > Bacteria > Chlorobiota > Prosthecochloris)
The steps and any description are KEGG's general ones. This genome's genes are matched to them by orthology.

Reactions:
- UDP-glucose <=> UDP-glucuronate. UDP-glucose + H2O + 2 NAD+ <=> UDP-glucuronate + 2 NADH + 2 H+ (R00286, EC 1.1.1.22). Catalysed by UDPglucose 6-dehydrogenase: OO006_05815.
- 4-Deoxy-L-threo-hex-4-enopyranuronate <=> 5-Dehydro-4-deoxy-D-glucuronate (R13196, EC 4.2.99.25). Catalysed by unsaturated pyranuronate lyase: OO006_01035.
- D-Ribulose 5-phosphate <=> D-Xylulose 5-phosphate (R01529, EC 5.1.3.1). Catalysed by ribulose-phosphate 3-epimerase: rpe (OO006_11165).

Name of this pathway: Pentose and glucuronate interconversions - Prosthecochloris sp. SCSIO W1101
KEGG pathway prow00040
Class: Metabolism > Carbohydrate metabolism
